One subsystem of BH (cumbof/muODE), a genome-scale metabolic model of an organism or community that the file does not name: 5 reactions and 3 genes.

- 3-Methyl-2-oxobutanoate + Formaldehyde → 2-Dehydropantoate in the cytosol. 2-dehydropantoate formaldehyde-lyase (3-methyl-2-oxobutanoate-forming) (EC 2.1.2.11), encoded by CP136423_1_2842 or CP136423_1_906.
- H2O + 5-10-Methylenetetrahydrofolate + 3-Methyl-2-oxobutanoate ⇌ Tetrahydrofolate + 2-Dehydropantoate in the cytosol. 5,10-Methylenetetrahydrofolate:3-methyl-2-oxobutanoate hydroxymethyltransferase (EC 2.1.2.11), encoded by CP136423_1_2842 or CP136423_1_906.
- ATP + Pantetheine → H+ + ADP + Phosphopantetheine in the cytosol. ATP:pantothenate 4'-phosphotransferase (EC 2.7.1.33), encoded by CP136423_1_1295.
- ATP + N-Pantothenoylcysteine → H+ + ADP + (R)-4'-Phosphopantothenoyl-L-cysteine in the cytosol. ATP:pantothenate 4'-phosphotransferase (EC 2.7.1.33), encoded by CP136423_1_1295.
- ATP + PAN → H+ + ADP + 4-phosphopantothenate in the cytosol. ATP:pantothenate 4'-phosphotransferase (EC 2.7.1.33), encoded by CP136423_1_1295.

Subsystem: phosphopantothenate biosynthesis I